One subsystem of Path2Models BMID000000141345, a genome-scale metabolic model of Rickettsia rickettsii (strain Iowa): 1 reaction and 1 gene.
The model assigns no subsystems; reactions are grouped by the KEGG pathway of their KEGG reaction, so a group may be only a fragment of its pathway. Arrows are two-way because the pipeline did not curate directions.

1. Protocatechuate:oxygen 3,4-oxidoreductase (decyclizing), EC 1.13.11.3
   2 H(+) + 3-carboxy-cis,cis-muconate(3-) ⇌ 3,4-dihydroxybenzoate + dioxygen  (intracellular)
   Genes: RrIowa_0649

Subsystem: Polycyclic aromatic hydrocarbon degradation